One subsystem of B_fragilis_NCTC9343 (cumbof/muODE), a genome-scale metabolic model of an organism or community that the file does not name: 17 reactions and 2 genes.

reaction | equation | compartment | EC | gene rule | PMID
NAD+ phosphohydrolase | H2O + NAD -> 2 H+ + AMP + Nicotinamide ribonucleotide | cytosol | 3.6.1.23, 3.6.1.9 | NC_003228_3_262 or NC_003228_3_3050 | -
FAD nucleotidohydrolase | H2O + FAD -> 2 H+ + AMP + FMN | cytosol | 3.6.1.23, 3.6.1.9 | NC_003228_3_262 or NC_003228_3_3050 | -
UDP-glucose glucophosphohydrolase | H2O + UDP-glucose -> 2 H+ + UMP + Glucose-1-phosphate | cytosol | 3.6.1.23, 3.6.1.9 | NC_003228_3_262 or NC_003228_3_3050 | -
GTP diphosphohydrolase (diphosphate-forming) | H2O + GTP -> 2 H+ + PPi + GMP | cytosol | 3.6.1.23, 3.6.1.9 | NC_003228_3_262 or NC_003228_3_3050 | -
3'-phosphoadenylyl-sulfate sulfohydrolase | H2O + 3-phosphoadenylylsulfate -> 2 H+ + Adenosine 3-5-bisphosphate + Sulfate | cytosol | 3.6.1.23, 3.6.1.9 | NC_003228_3_262 or NC_003228_3_3050 | -
Uridine triphosphate pyrophosphohydrolase | H2O + UTP -> 2 H+ + PPi + UMP | cytosol | 3.6.1.23, 3.6.1.9 | NC_003228_3_262 or NC_003228_3_3050 | -
Inosine 5'-triphosphate pyrophosphohydrolase | H2O + ITP -> 2 H+ + PPi + IMP | cytosol | 3.6.1.23, 3.6.1.9 | NC_003228_3_262 or NC_003228_3_3050 | -
dCDP nucleotidohydrolase | H2O + dCDP -> 2 H+ + Phosphate + dCMP | cytosol | 3.6.1.9, 3.6.1.12, 3.6.1.65 | NC_003228_3_3050 | -
dCTP nucleotidohydrolase | H2O + dCTP -> 2 H+ + PPi + dCMP | cytosol | 3.6.1.9, 3.6.1.12, 3.6.1.65 | NC_003228_3_3050 | -
2'-Deoxyguanosine 5'-triphosphate diphosphohydrolase | H2O + dGTP -> 2 H+ + PPi + dGMP | cytosol | 3.6.1.23, 3.6.1.9 | NC_003228_3_262 or NC_003228_3_3050 | -
dUTP nucleotidohydrolase | H2O + dUTP -> 2 H+ + PPi + dUMP | cytosol | 3.6.1.23, 3.6.1.9 | NC_003228_3_262 or NC_003228_3_3050 | -
XTP pyrophosphohydrolase | H2O + XTP -> 2 H+ + PPi + XMP | cytosol | 3.6.1.23, 3.6.1.9 | NC_003228_3_262 or NC_003228_3_3050 | -
Deamino-NAD+ nucleotidohydrolase | H2O + Deamido-NAD -> 2 H+ + AMP + Nicotinate ribonucleotide | cytosol | 3.6.1.23, 3.6.1.9 | NC_003228_3_262 or NC_003228_3_3050 | -
Dephospho-CoA nucleotidohydrolase | H2O + Dephospho-CoA -> 2 H+ + AMP + Phosphopantetheine | cytosol | 3.6.1.23, 3.6.1.9 | NC_003228_3_262 or NC_003228_3_3050 | -
2'-Deoxyinosine-5'-triphosphate pyrophosphohydrolase | H2O + dITP -> 2 H+ + PPi + dIMP | cytosol | 3.6.1.23, 3.6.1.9 | NC_003228_3_262 or NC_003228_3_3050 | -
Dinucleotide nucleotidohydrolase | H2O + Dinucleotide -> 2 Mononucleotide | cytosol | 3.6.1.23, 3.6.1.9 | NC_003228_3_262 or NC_003228_3_3050 | -
inosine triphosphate pyrophosphatase | H2O + 6-Thioinosine-5'-triphosphate -> H+ + PPi + 6-Thioinosine 5'-monophosphate | cytosol | 3.6.1.23, 3.6.1.9 | NC_003228_3_262 or NC_003228_3_3050 | -

Subsystem: pyrimidine deoxyribonucleotides dephosphorylation